A KEGG organism pathway
Organism: Allobosea sp. NBC_00550 (Prokaryotes > Bacteria > Alphaproteobacteria > Allobosea)
Projected from a reference pathway through KEGG orthologs, so not all of it need apply to this organism.
Only part of this genome's gene assignments is listed here.

Reactions:
2-Hydroxymuconate <=> gamma-Oxalocrotonate (R03966, EC 5.3.2.6). Catalysed by 4-oxalocrotonate tautomerase: NWE53_23380.
2-Hydroxy-5-methyl-cis,cis-muconate <=> 2-Oxo-5-methyl-cis-muconate (R05389, EC 5.3.2.6). Catalysed by 4-oxalocrotonate tautomerase: NWE53_23380.
(2S)-[(R)-Hydroxy(phenyl)methyl]succinyl-CoA => (S)-2-Benzoylsuccinyl-CoA. (2S)-[(R)-Hydroxy(phenyl)methyl]succinyl-CoA + NAD+ <=> (S)-2-Benzoylsuccinyl-CoA + NADH + H+ (R05575, EC 1.1.1.429). Catalysed by (2S)-[(R)-hydroxy(phenyl)methyl]-succinyl-CoA dehydrogenase BbsD subunit: NWE53_20565.
3,4-Dihydroxybenzoate => 3-Carboxy-cis,cis-muconate. 3,4-Dihydroxybenzoate + Oxygen <=> 3-Carboxy-cis,cis-muconate (R01631, EC 1.13.11.3). Catalysed by protocatechuate 3,4-dioxygenase, alpha subunit: pcaG (NWE53_05795); protocatechuate 3,4-dioxygenase, beta subunit: pcaH (NWE53_05800).
4-Hydroxybenzoate => 3,4-Dihydroxybenzoate. 4-Hydroxybenzoate + Oxygen + NADPH + H+ <=> 3,4-Dihydroxybenzoate + NADP+ + H2O (R01298, EC 1.14.13.2). Catalysed by p-hydroxybenzoate 3-monooxygenase: pobA (NWE53_16415).
epsilon-Caprolactone => 6-Hydroxyhexanoic acid. epsilon-Caprolactone + H2O <=> 6-Hydroxyhexanoic acid (R03751, EC 3.1.1.17). Catalysed by gluconolactonase: NWE53_01215, NWE53_26975.

This pathway is Degradation of aromatic compounds - Allobosea sp. NBC_00550.
KEGG pathway bow01220
Class: Pathway map

Microorganisms are known to be capable of degrading diverse chemical substances including man-made chemicals in the environment that are mostly aromatic compounds. This diagram illustrates combination patterns of reaction modules for biodegradation of aromatic compounds, consisting of three main types of ring dihydroxylation modules, followed by meta- or ortho-cleavage modules, together with an optional preprocessing module for converting methyl group to carboxyl group on the aromatic ring.
